glycolysis III (from glucose) in Roseburia inulinivorans DSM 16841
Subsystem of Generated by homology with MetaCyc database (JunGeng/Microbiota-D3), a genome-scale metabolic model of Roseburia inulinivorans DSM 16841. It holds 10 reactions and 13 genes.

1. glucokinase;alpha-D-glucopyranose 6-kinase;ATP:D-glucose 6-phosphotransferase;hexokinase, EC 2.7.1.1, 2.7.1.2
   ATP + D-Glucose => ADP + D-glucose-6-phosphate + H+  (system)
   Genes: LK408_RS06565 or LK408_RS05655
   Rhea 17825; KEGG R01786, R00299

2. phosphohexose isomerase;phosphoglucose isomerase;glucose-6-phosphate isomerase;Glucose-6-phosphate isomerase;glucose 6-phosphate isomerase, EC 5.3.1.9
   D-glucose-6-phosphate <=> beta-D-fructofuranose 6-phosphate  (system)
   Genes: LK408_RS14155 or LK408_RS06155
   Rhea 11819; KEGG R00771

3. 6-phosphofructokinase;6-phosphofructose kinase, EC 2.7.1.11
   ATP + beta-D-fructofuranose 6-phosphate => ADP + beta-D-fructose 1,6-bisphosphate + H+  (system)
   Genes: pfkA or LK408_RS06125
   Rhea 16110; KEGG R00756

4. fructose-bisphosphate aldolase;fructose-1,6-bisphosphate aldolase;D-fructose-1,6-bisphosphate D-glyceraldehyde-3-phosphate-lyase (glycerone-phosphate-forming);fructose bisphosphate aldolase;D-fructose 1,6-bisphosphate aldolase, EC 4.1.2.13
   beta-D-fructose 1,6-bisphosphate <=> glycerone phosphate + D-glyceraldehyde 3-phosphate  (system)
   Genes: fba
   Rhea 14732; KEGG R01068

5. triose phosphate isomerase;D-glyceraldehyde-3-phosphate aldose-ketose-isomerase;triosephosphate isomerase;triose-phosphate isomerase, EC 5.3.1.1
   D-glyceraldehyde 3-phosphate <=> glycerone phosphate  (system)
   Genes: tpiA
   Rhea 18588; KEGG R01015

6. glyceraldehyde-3-phosphate dehydrogenase;NAD-dependent glyceraldehyde-3-phosphate dehydrogenase;NAD+-dependent glyceraldehyde-3-phosphate dehydrogenase;glyceraldehyde 3-phosphate dehydrogenase, EC 1.2.1.12
   D-glyceraldehyde 3-phosphate + NAD+ + phosphate <=> 3-phospho-D-glyceroyl-phosphate + NADH + H+  (system)
   Genes: gap
   Rhea 10303; KEGG R01061

7. phosphoglycerate kinase;3-phosphoglycerate kinase, EC 2.7.2.3
   ATP + 3-phospho-D-glycerate <=> ADP + 3-phospho-D-glyceroyl-phosphate  (system)
   Genes: LK408_RS01290
   Rhea 14804; KEGG R01512

8. 2,3-bisphosphoglycerate-independent phosphoglycerate mutase;2,3-bisphosphoglycerate-dependent phosphoglycerate mutase;cofactor-independent phosphoglycerate mutase, EC 5.4.2.12
   2-phospho-D-glycerate <=> 3-phospho-D-glycerate  (system)
   Genes: gpmI
   Rhea 15904; KEGG R01518

9. enolase;phosphoglycerate enolase;phosphopyruvate hydratase, EC 4.2.1.11
   2-phospho-D-glycerate <=> phosphoenolpyruvate + H2O  (system)
   Genes: eno
   Rhea 10167; KEGG R00658

10. pyruvate kinase, EC 2.7.1.40
   ADP + phosphoenolpyruvate + H+ => ATP + pyruvate  (system)
   Genes: pyk
   Rhea 18157; KEGG R00200